One subsystem of output_orthofinder_from_LF82 (PaulineGHG/aucomana), a genome-scale metabolic model of an organism or community that the file does not name: 5 reactions and 5 genes.

- 1-(5-phospho-β-D-ribosyl)-ATP + diphosphate <-> ATP + 5-phospho-α-D-ribose 1-diphosphate in the cytosol. ATP phosphoribosyltransferase, encoded by EC042_2262.
- phosphoribulosylformimino-AICAR-phosphate + L-glutamine -> H+ + L-glutamate + D-erythro-1-(imidazol-4-yl)-glycerol 3-phosphate + 5-amino-1-(5-phospho-D-ribosyl)imidazole-4-carboxamide in the cytosol. Imidazole glycerol phosphate synthase, encoded by (EC042_2268) or (EC042_2266).
- L-histidinol phosphate + 2-oxoglutarate <-> 3-(imidazol-4-yl)-2-oxopropyl phosphate + L-glutamate in the cytosol. Histidinol-phosphate aminotransferase, encoded by EC042_2264.
- histidinol + NAD+ <-> H+ + histidinal + NADH in the cytosol. Histidinol dehydrogenase, encoded by EC042_2263.
- histidinal + H2O + NAD+ -> 2 H+ + L-histidine + NADH in the cytosol. Histidinol dehydrogenase, encoded by EC042_2263.

Genes: EC042_2262, EC042_2268, EC042_2266, EC042_2263, EC042_2264

Subsystem: L-histidine biosynthesis